Pathway: Valine, leucine and isoleucine biosynthesis - Streptococcus equi subsp. zooepidemicus CY
KEGG pathway sequ00290
Organism: Streptococcus equi subsp. zooepidemicus CY (Prokaryotes > Bacteria > Bacilli > Streptococcus)
The steps and any description are KEGG's general ones. This genome's genes are matched to them by orthology.
Class: Metabolism > Amino acid metabolism

[Reactions]
3-Methyl-2-oxobutanoic acid => L-Valine. L-Valine + 2-Oxoglutarate <=> 3-Methyl-2-oxobutanoic acid + L-Glutamate (R01214, EC 2.6.1.42). Catalysed by branched-chain amino acid aminotransferase: Q426_03340.
(S)-3-Methyl-2-oxopentanoic acid => L-Isoleucine. L-Isoleucine + 2-Oxoglutarate <=> (S)-3-Methyl-2-oxopentanoic acid + L-Glutamate (R02199, EC 2.6.1.42). Catalysed by branched-chain amino acid aminotransferase: Q426_03340.
3-Methyl-2-oxobutanoic acid <=> L-Valine. L-Valine + Pyruvate <=> 3-Methyl-2-oxobutanoic acid + L-Alanine (R01215, EC 2.6.1.66). Catalysed by alanine-synthesizing transaminase: Q426_07365.
L-Leucine <=> 4-Methyl-2-oxopentanoate. L-Leucine + 2-Oxoglutarate <=> 4-Methyl-2-oxopentanoate + L-Glutamate (R01090, EC 2.6.1.42). Catalysed by branched-chain amino acid aminotransferase: Q426_03340.
